Streptomycin biosynthesis in Sphingomonas sp. SKA58
Subsystem of Sphingomonas_sp._SKA58_SEED_model (yw595/SEED), a genome-scale metabolic model of Sphingomonas sp. SKA58. It holds 6 reactions and 8 genes.
The model file names no subsystems; reactions are grouped by the subsystem or pathway that their identifiers have in BiGG, VMH, KEGG or MetaCyc, so a group may be only a fragment of its pathway.

- Glucose-1-phosphate + TTP <-> PPi + dTDPglucose in the cytosol. dTTP:alpha-D-glucose-1-phosphate thymidylyltransferase (EC 2.7.7.33), encoded by peg.1826.
- dTDPglucose -> H2O + dTDP-4-oxo-6-deoxy-D-glucose in the cytosol. dTDPglucose 4,6-hydro-lyase (EC 4.2.1.46), encoded by (peg.2563) or (peg.1156).
- dTDP-4-oxo-6-deoxy-D-glucose <-> dTDP-4-oxo-L-rhamnose in the cytosol. dTDP-4-dehydro-6-deoxy-D-glucose 3,5-epimerase (EC 5.1.3.13), encoded by peg.1827.
- NADP + dTDP-rhamnose <-> NADPH + H+ + dTDP-4-oxo-L-rhamnose in the cytosol. dTDP-6-deoxy-L-mannose:NADP+ 4-oxidoreductase (EC 1.1.1.133), encoded by peg.1828.
- H2O + Inositol 3-phosphate -> Phosphate + H+ + L-Inositol in the cytosol. 1D-myo-Inositol 3-phosphate phosphahydrolase (EC 3.1.3.25), encoded by (peg.268) or (peg.165).
- ATP + D-Glucose <-> ADP + D-glucose-6-phosphate in the cytosol. ATP:D-glucose 6-phosphotransferase (EC 2.7.1.2), encoded by peg.459.

Genes: peg.1826, peg.268, peg.165, peg.1827, peg.459, peg.2563, peg.1156, peg.1828